SRR9275400.asm1 (Gibbons-Lab/2021_microbiome_course_data): Aromatic Compound degradation
Organism: an organism or community that the file does not name
6 reactions and 3 genes.
The model file names no subsystems; reactions are grouped by the subsystem or pathway that their identifiers have in BiGG, VMH, KEGG or MetaCyc, so a group may be only a fragment of its pathway.

1. Benzoate CoA ligase (BCOALIG), EC 6.2.1.25
   ATP + Benzoate + CoA + 4 H+ => AMP + Benzoyl-CoA + Diphosphate  (cytosol)
   Genes: k79_187_28

2. Benzoylsuccinyl-CoA thiolase (BSCT)
   CoA + 4 H+ + O-Succinylbenzoyl-CoA <=> Benzoyl-CoA + Succinyl-CoA  (cytosol)

3. Succinyl:4-hydroxybenzoate CoA transferase (SUCBZT2)
   4-Hydroxybenzoate + Succinyl-CoA <=> 4 hydroxybenoyl CoA + Succinate  (cytosol)

4. 2-[hydroxy(phenyl)methyl]-succinyl-CoA dehydrogenase (HMPSCD)
   (Hydroxymethylphenyl)succinyl-CoA + NAD+ <=> H+ + NADH + O-Succinylbenzoyl-CoA  (cytosol)
   Genes: k79_274_51 and k79_66_10

5. 4-hydroxybenzaldehyde dehydrogenase (VNDH_2), EC 1.2.1.28, 1.2.1.64
   4-Hydroxybenzaldehyde + H2O + NAD+ <=> 4-Hydroxybenzoate + 2 H+ + NADH  (cytosol)

6. 4-hydroxybenzoate--coenzyme A ligase (BCOALIG2), EC 6.2.1.27
   4-Hydroxybenzoate + ATP + CoA => 4 hydroxybenoyl CoA + AMP + Diphosphate  (cytosol)
   Genes: k79_187_28